# Nitrogen cycle - Staphylococcus caprae
KEGG pathway scar01310
Organism: Staphylococcus caprae (Prokaryotes > Bacteria > Bacilli > Staphylococcus)
Projected from a reference pathway through KEGG orthologs, so not all of it need apply to this organism.
Class: Pathway map

## Dissimilatory nitrate reduction, nitrate => ammonia (module M00530, partly present)
1. Nitrate => Nitrite. Nitrite + Acceptor + H2O <=> Nitrate + Reduced acceptor (R00798, EC 1.7.99.-). Catalysed by nitrate reductase / nitrite oxidoreductase, alpha subunit: DWB96_02715; nitrate reductase / nitrite oxidoreductase, beta subunit: narH (DWB96_02720); nitrate reductase gamma subunit: narI (DWB96_02730). Alternatively: Nitrate + Hydroquinone <=> Nitrite + Quinone + H2O (R09497, EC 1.7.5.1). Catalysed by nitrate reductase / nitrite oxidoreductase, alpha subunit: DWB96_02715; nitrate reductase / nitrite oxidoreductase, beta subunit: narH; nitrate reductase gamma subunit: narI.
2. Nitrite => Ammonia. Ammonia + 3 NAD+ + 2 H2O <=> Nitrite + 3 NADH + 3 H+ (R00787, EC 1.7.1.4). Catalysed by nitrite reductase [NAD(P)H] small subunit: nirD (DWB96_02705); nitrite reductase [NAD(P)H] large subunit: DWB96_02700.
